One subsystem of Model Exported from COBRA Toolbox (emilpaulitz/PCM), a genome-scale metabolic model of an organism or community that the file does not name: 7 reactions and 7 genes.

1. 13-lipoperoxidase, EC 1.13.11.12
   O2, oxygen [chloroplast] + [FA0101] FA 18:3(9Z,12Z,15Z) [chloroplastMembrane] + 0.381259 prot_G00027 [chloroplast] → [FA0200] FA 18:3;O2 [(9Z,11E,15Z)-(13S)-Hydroperoxyoctadeca-9,11,15-trienoate] [chloroplastMembrane]
   Genes: ATJea_1G60260

2. Allene oxide synthase, EC 4.2.1.92
   [FA0200] FA 18:3;O2 [(9Z,11E,15Z)-(13S)-Hydroperoxyoctadeca-9,11,15-trienoate] [chloroplastMembrane] + 0.0252128 prot_G01293 [chloroplast] → [FA0200] FA 18:4;O [(9Z)-(13S)-12,13-Epoxyoctadeca-9,11,15-trienoate] [chloroplastMembrane] + H2O, water [chloroplast]
   Genes: ATJea_5G41960

3. Allene oxide cyclase, EC 5.3.99.6
   [FA0200] FA 18:4;O [(9Z)-(13S)-12,13-Epoxyoctadeca-9,11,15-trienoate] [chloroplastMembrane] + 0.0860815 prot_G00898 [chloroplast] → [FA0201] FA 18:4;O [(15Z)-12-Oxophyto-10,15-dienoate] [chloroplastMembrane]
   Genes: ATJea_3G34750

4. Allene oxide cyclase, EC 5.3.99.6
   [FA0200] FA 18:4;O [(9Z)-(13S)-12,13-Epoxyoctadeca-9,11,15-trienoate] [chloroplastMembrane] + 0.0854074 prot_G00704 [chloroplast] → [FA0201] FA 18:4;O [(15Z)-12-Oxophyto-10,15-dienoate] [chloroplastMembrane]
   Genes: ATJea_3G34760

5. Allene oxide cyclase, EC 5.3.99.6
   [FA0200] FA 18:4;O [(9Z)-(13S)-12,13-Epoxyoctadeca-9,11,15-trienoate] [chloroplastMembrane] + 0.0878963 prot_G00773 [chloroplast] → [FA0201] FA 18:4;O [(15Z)-12-Oxophyto-10,15-dienoate] [chloroplastMembrane]
   Genes: ATJea_3G34770

6. 13-lipoperoxidase, EC 1.13.11.12
   O2, oxygen [chloroplast] + [FA0101] FA 18:3(9Z,12Z,15Z) [chloroplastMembrane] + 0.382378 prot_G00286 [chloroplast] → [FA0200] FA 18:3;O2 [(9Z,11E,15Z)-(13S)-Hydroperoxyoctadeca-9,11,15-trienoate] [chloroplastMembrane]
   Genes: ATJea_1G64940

7. 13-lipoperoxidase, EC 1.13.11.12
   O2, oxygen [chloroplast] + [FA0101] FA 18:3(9Z,12Z,15Z) [chloroplastMembrane] + 0.37227 prot_G00669 [chloroplast] → [FA0200] FA 18:3;O2 [(9Z,11E,15Z)-(13S)-Hydroperoxyoctadeca-9,11,15-trienoate] [chloroplastMembrane]
   Genes: ATJea_3G41170

Subsystem: oxylipin metabolism